Lysine metabolism in Leuconostoc mesenteroides subsp mesenteroides J18
Subsystem of AGORA2 Leuconostoc mesenteroides subsp mesenteroides J18, a genome-scale metabolic model of Leuconostoc mesenteroides subsp mesenteroides J18, version 2.01. It holds 10 reactions and 12 genes.
Reactions are grouped by the subsystem they have in other AGORA2 strains.

1. Lysine biosynthesis AAA pathway 2/AcetylCoA to Lysine
   N2-Acetyl-L-aminoadipyl-delta-phosphate + NADPH -> N2-Acetyl-L-aminoadipate semialdehyde + NADP+ + phosphate  (cytoplasm)
   Genes: WP_011680483.1 or MI1_RS08665

2. N2-(D-1-carboxylethyl)-L-lysine:NADP+ oxidoreductase (L-lysine-forming)
   H2O + Lysopine + NADP+ <-> H+ + L-lysine + NADPH + Pyruvate  (cytoplasm)
   Genes: WP_002815619.1 or MI1_RS08260

3. 4-hydroxy-tetrahydrodipicolinate synthase
   L-Aspartate 4-semialdehyde + Pyruvate <-> 4-hydroxy-tetrahydrodipicolinate + H2O + H+  (cytoplasm)
   Genes: 1107880.3.606.peg

4. 4-hydroxy-tetrahydrodipicolinate reductase
   4-hydroxy-tetrahydrodipicolinate + H+ + NADH <-> H2O + NAD+ + 2,3,4,5-Tetrahydrodipicolinate  (cytoplasm)
   Genes: 1107880.3.607.peg

5. L,L-diaminopimelate aminotransferase (irreversible)
   L-glutamate + H2O + H+ + 2,3,4,5-Tetrahydrodipicolinate -> LL-2,6-Diaminoheptanedioate + 2-Oxoglutarate  (cytoplasm)
   Genes: 1107880.3.604.peg

6. Acetyl-L,L-diaminopimelate aminotransferase, EC 2.6.1.-
   2-Oxoglutarate + N6-Acetyl-LL-2,6-diaminoheptanedioate <-> N Acetyl L 2 amino 6 oxopimelate + L-glutamate  (cytoplasm)
   Genes: 1107880.3.605.peg

7. N6-(L-1,3-Dicarboxypropyl)-L-lysine:NAD+ oxidoreductase
   H2O + NAD+ + L-saccharopinate(1-) <-> L-allysine + L-glutamate + H+ + NADH  (cytoplasm)
   Genes: WP_014324348.1

8. 2,3,4,5-Tetrahydrodipicolinate conversion to L-2-Amino-6-oxopimelate (spontaneous)
   H2O + H+ + 2,3,4,5-Tetrahydrodipicolinate -> L-2-Amino-6-oxopimelate  (cytoplasm)

9. N-acetyl-L,L-diaminopimelate deacetylase irreversible
   H2O + N6-Acetyl-LL-2,6-diaminoheptanedioate -> LL-2,6-Diaminoheptanedioate + Acetate  (cytoplasm)
   Genes: WP_014324172.1 or MI1_RS03230

10. diaminopimelate decarboxylase, EC 4.1.1.20
   meso-2,6-Diaminoheptanedioate + H+ -> CO2 + L-lysine  (cytoplasm)
   Genes: 1107880.3.1598_21.peg